AGORA2 Streptococcus pneumoniae GA05248: Glutamate metabolism
Organism: Streptococcus pneumoniae GA05248
6 reactions and 5 genes.

1. glutamate racemase, EC 5.1.1.3
   D-Glutamate <-> L-glutamate  (cytosol)
   Genes: 760749.3.1798.peg

2. L-Alanine Transaminase, EC 2.6.1.2
   2-Oxoglutarate + L-alanine <-> L-glutamate + Pyruvate  (cytosol)
   Genes: 760749.3.1972.peg

3. Glutamine Synthetase, EC 6.3.1.2
   ATP + L-glutamate + Ammonium -> ADP + L-glutamine + H+ + phosphate  (cytosol)
   Genes: 760749.3.455_18.peg

4. L-Glutamate:NADP+ oxidoreductase (transaminating), EC 1.4.1.13
   2 L-glutamate + NADP+ <-> 2-Oxoglutarate + L-glutamine + H+ + NADPH  (cytosol)
   Genes: CN49_RS09955 and unknown gene

5. glutamate dehydrogenase (NADP), EC 1.4.1.4
   L-glutamate + H2O + NADP+ <-> 2-Oxoglutarate + H+ + NADPH + Ammonium  (cytosol)
   Genes: 760749.3.1193_8.peg

6. 1-pyrroline-5-carboxylate dehydrogenase, EC 1.5.1.12
   1-Pyrroline-5-carboxylate + 2 H2O + NAD+ -> L-glutamate + H+ + NADH  (cytosol)

Genes: 760749.3.1972.peg, 760749.3.455_18.peg, 760749.3.1193_8.peg, CN49_RS09955, 760749.3.1798.peg